AGORA2 Coprococcus eutactus ATCC 27759: Vitamin B6 metabolism
Organism: Coprococcus eutactus ATCC 27759
8 reactions and 11 genes.

reaction | equation | compartment | EC | gene rule | PMID
E4PD: Erythrose 4-phosphate dehydrogenase | D-Erythrose 4-phosphate + H2O + NAD+ <=> 4-Phospho-D-erythronate + 2 H+ + NADH | cytosol | 1.2.1.72 | 411474.6.2025.peg | -
PERD: Erythronate 4-phosphate (4per) dehydrogenase | 4-Phospho-D-erythronate + NAD+ <=> H+ + NADH + 2-Oxo-3-hydroxy-4-phosphobutanoate | cytosol | 1.1.1.290 | 411474.6.1724_4.peg or 411474.6.207_4.peg | -
OHPBAT: O-Phospho-4-hydroxy-L-threonine:2-oxoglutarate aminotransferase | L-glutamate + 2-Oxo-3-hydroxy-4-phosphobutanoate <=> 2-Oxoglutarate + O-Phospho-4-hydroxy-L-threonine | cytosol | 2.6.1.52 | 411474.6.206.peg | -
4HTHRS: 4-Hydroxy-L-threonine synthase | H2O + O-Phospho-4-hydroxy-L-threonine => 4-Hydroxy-L-threonine + phosphate | cytosol | 4.2.3.1 | 411474.6.peg.494 | -
PLPS: Pyridoxine biosynthesis glutamine amidotransferase | Glyceraldehyde 3-phosphate + L-glutamine + D-ribulose 5-phosphate(2-) => L-glutamate + 3 H2O + H+ + phosphate + Pyridoxal 5-phosphate | cytosol | 2.4.2.- | 411474.6.peg.41 and 411474.6.peg.42 | -
PYDAMK: Pyridoxamine Kinase | ATP + Pyridoxamine => ADP + H+ + Pyridoxamine 5-phosphate | cytosol | 2.7.1.35 | 411474.6.peg.859 or 411474.6.peg.870 | -
PYDXK: Pyridoxal Kinase | ATP + Pyridoxal => ADP + H+ + Pyridoxal 5-phosphate | cytosol | 2.7.1.35 | 411474.6.859_11.peg or 411474.6.870_11.peg | -
PYDXNK: Pyridoxine Kinase | ATP + Pyridoxine => ADP + H+ + Pyridoxine 5-phosphate | cytosol | 2.7.1.35 | 411474.6.peg.859 or 411474.6.peg.870 | -

Genes: 411474.6.peg.494, 411474.6.2025.peg, 411474.6.206.peg, 411474.6.1724_4.peg, 411474.6.207_4.peg, 411474.6.peg.41, 411474.6.peg.42, 411474.6.peg.859, 411474.6.peg.870, 411474.6.859_11.peg, 411474.6.870_11.peg